Shewanella_baltica_S5_bc05_testmultiplegenomes (TheMEMOLab/SalmonMicrobialGenomeAtlas_SMGA): Alanine, aspartate and glutamate metabolism
Organism: Shewanella baltica
21 reactions and 37 genes.
The model file names no subsystems; reactions are grouped by the subsystem or pathway that their identifiers have in BiGG, VMH, KEGG or MetaCyc, so a group may be only a fragment of its pathway.

reaction | equation | compartment | EC | gene rule | PMID
R_rxn00113: Carbon dioxide ammonia ligase ADP forming carbamate phosphorylating | 2 ATP + H2O + CO2 + Ammonium => 3 H+ + 2 ADP + Phosphate + Carbamoyl phosphate | cytosol | 6.3.4.16, 6.3.4.16- | Shewanella_baltica_S5_bc05__testmultiplegenomes.RAST.CDS.1182 | -
R_rxn00272: L Alanine glyoxylate aminotransferase | L-Alanine + Glyoxylate <=> Pyruvate + Glycine | cytosol | 2.6.1.44 | Shewanella_baltica_S5_bc05__testmultiplegenomes.RAST.CDS.341 | -
R_rxn00191: L Alanine 2 oxoglutarate aminotransferase | 2-Oxoglutarate + L-Alanine <=> Pyruvate + L-Glutamate | cytosol | 2.6.1.2 | Shewanella_baltica_S5_bc05__testmultiplegenomes.RAST.CDS.2154 | -
R_rxn00085: L Glutamate NADP plus oxidoreductase transaminating | NADP+ + 2 L-Glutamate <=> H+ + NADPH + 2-Oxoglutarate + L-Glutamine | cytosol | 1.4.1.13 | (Shewanella_baltica_S5_bc05__testmultiplegenomes.RAST.CDS.740 or Shewanella_baltica_S5_bc05__testmultiplegenomes.RAST.CDS.1214 or Shewanella_baltica_S5_bc05__testmultiplegenomes.RAST.CDS.4469 or Shewanella_baltica_S5_bc05__testmultiplegenomes.RAST.CDS.1005 or Shewanella_baltica_S5_bc05__testmultiplegenomes.RAST.CDS.1700 or Shewanella_baltica_S5_bc05__testmultiplegenomes.RAST.CDS.4376 or Shewanella_baltica_S5_bc05__testmultiplegenomes.RAST.CDS.3800 or Shewanella_baltica_S5_bc05__testmultiplegenomes.RAST.CDS.296 or Shewanella_baltica_S5_bc05__testmultiplegenomes.RAST.CDS.4279 or Shewanella_baltica_S5_bc05__testmultiplegenomes.RAST.CDS.297) and Shewanella_baltica_S5_bc05__testmultiplegenomes.RAST.CDS.1213 | -
R_rxn00182: L glutamate NAD plus oxidoreductase deaminating | H2O + NAD+ + L-Glutamate <=> H+ + Ammonium + NADH + 2-Oxoglutarate | cytosol | 1.4.1.2, 1.4.1.3, 1.4.1.4 | Shewanella_baltica_S5_bc05__testmultiplegenomes.RAST.CDS.2525 | -
R_rxn00184: L Glutamate NADP plus oxidoreductase deaminating | H2O + NADP+ + L-Glutamate <=> H+ + Ammonium + NADPH + 2-Oxoglutarate | cytosol | 1.4.1.3, 1.4.1.4 | (Shewanella_baltica_S5_bc05__testmultiplegenomes.RAST.CDS.297 or Shewanella_baltica_S5_bc05__testmultiplegenomes.RAST.CDS.3800 or Shewanella_baltica_S5_bc05__testmultiplegenomes.RAST.CDS.1700 or Shewanella_baltica_S5_bc05__testmultiplegenomes.RAST.CDS.4376 or Shewanella_baltica_S5_bc05__testmultiplegenomes.RAST.CDS.4279 or Shewanella_baltica_S5_bc05__testmultiplegenomes.RAST.CDS.296 or Shewanella_baltica_S5_bc05__testmultiplegenomes.RAST.CDS.1005 or Shewanella_baltica_S5_bc05__testmultiplegenomes.RAST.CDS.4469 or Shewanella_baltica_S5_bc05__testmultiplegenomes.RAST.CDS.1214 or Shewanella_baltica_S5_bc05__testmultiplegenomes.RAST.CDS.740) or Shewanella_baltica_S5_bc05__testmultiplegenomes.RAST.CDS.1213 | -
R_rxn00260: L Aspartate 2 oxoglutarate aminotransferase | 2-Oxoglutarate + L-Aspartate <=> L-Glutamate + Oxaloacetate | cytosol | 2.6.1.1 | Shewanella_baltica_S5_bc05__testmultiplegenomes.RAST.CDS.2179 or (Shewanella_baltica_S5_bc05__testmultiplegenomes.RAST.CDS.2179 or Shewanella_baltica_S5_bc05__testmultiplegenomes.RAST.CDS.2364 or Shewanella_baltica_S5_bc05__testmultiplegenomes.RAST.CDS.2460 or Shewanella_baltica_S5_bc05__testmultiplegenomes.RAST.CDS.3510) | -
R_rxn00187: L Glutamate ammonia ligase ADP forming | ATP + Ammonium + L-Glutamate => H+ + ADP + Phosphate + L-Glutamine | cytosol | 6.3.1.2 | Shewanella_baltica_S5_bc05__testmultiplegenomes.RAST.CDS.4336 or Shewanella_baltica_S5_bc05__testmultiplegenomes.RAST.CDS.2157 | -
R_rxn00189: L Glutamine amidohydrolase | H2O + L-Glutamine => Ammonium + L-Glutamate | cytosol | 3.5.1.2, 3.5.1.38, 6.3.5.4 | Shewanella_baltica_S5_bc05__testmultiplegenomes.RAST.CDS.1337 or Shewanella_baltica_S5_bc05__testmultiplegenomes.RAST.CDS.997 or Shewanella_baltica_S5_bc05__testmultiplegenomes.RAST.CDS.996 | -
R_rxn00194: L glutamate 1 carboxy lyase 4 aminobutanoate forming | H+ + L-Glutamate => CO2 + 4-Aminobutanoate | cytosol | 4.1.1.15 | Shewanella_baltica_S5_bc05__testmultiplegenomes.RAST.CDS.1607 | -
R_rxn00555: L glutamine D fructose 6 phosphate isomerase deaminating | L-Glutamine + D-Fructose 6-phosphate <=> L-Glutamate + D-Glucosamine 6-phosphate | cytosol | 2.6.1.16 | Shewanella_baltica_S5_bc05__testmultiplegenomes.RAST.CDS.4691 | -
R_rxn00416: L aspartate L glutamine amido ligase AMP forming | ATP + H2O + L-Glutamine + L-Aspartate => 2 H+ + Diphosphate + AMP + L-Glutamate + L-Asparagine | cytosol | 6.3.5.4 | Shewanella_baltica_S5_bc05__testmultiplegenomes.RAST.CDS.1825 | -
R_rxn00342: L Asparagine amidohydrolase | H2O + L-Asparagine => Ammonium + L-Aspartate | cytosol | 3.5.1.1, 3.5.1.38 | Shewanella_baltica_S5_bc05__testmultiplegenomes.RAST.CDS.2378 or Shewanella_baltica_S5_bc05__testmultiplegenomes.RAST.CDS.3924 | -
R_rxn00262: L Aspartic acid oxygen oxidoreductase deaminating | H2O + O2 + L-Aspartate => Ammonium + Hydrogen peroxide + Oxaloacetate | cytosol | 1.4.3.16, 1.4.3.2 | Shewanella_baltica_S5_bc05__testmultiplegenomes.RAST.CDS.1231 | -
R_rxn00347: L Aspartate ammonia lyase | L-Aspartate <=> Ammonium + Fumarate | cytosol | 3.5.1.38, 4.3.1.1 | Shewanella_baltica_S5_bc05__testmultiplegenomes.RAST.CDS.3925 | -
R_rxn00802: 2 Nomega L argininosuccinate arginine lyase fumarate forming | N(omega)-(L-Arginino)succinate <=> Fumarate + L-Arginine | cytosol | 4.3.2.1 | Shewanella_baltica_S5_bc05__testmultiplegenomes.RAST.CDS.254 | -
R_rxn01434: L Citrulline L aspartate ligase AMP forming | ATP + L-Aspartate + L-Citrulline => 2 H+ + Diphosphate + AMP + N(omega)-(L-Arginino)succinate | cytosol | 6.3.4.5 | Shewanella_baltica_S5_bc05__testmultiplegenomes.RAST.CDS.253 | -
R_rxn00278: L Alanine NAD plus oxidoreductase deaminating | H2O + NAD+ + L-Alanine <=> H+ + Ammonium + Pyruvate + NADH | cytosol | 1.4.1.1 | Shewanella_baltica_S5_bc05__testmultiplegenomes.RAST.CDS.2279 | -
R_rxn00504: S 1 pyrroline 5 carboxylate NADP plus oxidoreductase | 2 H2O + NADP+ + 1-Pyrroline-5-carboxylate => H+ + NADPH + L-Glutamate | cytosol | 1.5.1.12 | Shewanella_baltica_S5_bc05__testmultiplegenomes.RAST.CDS.3629 | -
R_rxn00508: Succinate semialdehyde NAD plus oxidoreductase | H2O + NAD+ + Succinic semialdehyde => 2 H+ + NADH + Succinate | cytosol | 1.2.1.16, 1.2.1.24 | Shewanella_baltica_S5_bc05__testmultiplegenomes.RAST.CDS.3515 | -
R_rxn00509: Succinate semialdehyde NADP plus oxidoreductase | H2O + NADP+ + Succinic semialdehyde => 2 H+ + NADPH + Succinate | cytosol | 1.2.1.16, 1.2.1.79 | Shewanella_baltica_S5_bc05__testmultiplegenomes.RAST.CDS.3317 | -

Genes: Shewanella_baltica_S5_bc05__testmultiplegenomes.RAST.CDS.740, Shewanella_baltica_S5_bc05__testmultiplegenomes.RAST.CDS.1214, Shewanella_baltica_S5_bc05__testmultiplegenomes.RAST.CDS.4469, Shewanella_baltica_S5_bc05__testmultiplegenomes.RAST.CDS.1005, Shewanella_baltica_S5_bc05__testmultiplegenomes.RAST.CDS.1700, Shewanella_baltica_S5_bc05__testmultiplegenomes.RAST.CDS.4376, Shewanella_baltica_S5_bc05__testmultiplegenomes.RAST.CDS.3800, Shewanella_baltica_S5_bc05__testmultiplegenomes.RAST.CDS.296, Shewanella_baltica_S5_bc05__testmultiplegenomes.RAST.CDS.4279, Shewanella_baltica_S5_bc05__testmultiplegenomes.RAST.CDS.297, Shewanella_baltica_S5_bc05__testmultiplegenomes.RAST.CDS.1213, Shewanella_baltica_S5_bc05__testmultiplegenomes.RAST.CDS.1182, Shewanella_baltica_S5_bc05__testmultiplegenomes.RAST.CDS.2525, Shewanella_baltica_S5_bc05__testmultiplegenomes.RAST.CDS.4336, Shewanella_baltica_S5_bc05__testmultiplegenomes.RAST.CDS.2157, Shewanella_baltica_S5_bc05__testmultiplegenomes.RAST.CDS.1337, Shewanella_baltica_S5_bc05__testmultiplegenomes.RAST.CDS.997, Shewanella_baltica_S5_bc05__testmultiplegenomes.RAST.CDS.996, Shewanella_baltica_S5_bc05__testmultiplegenomes.RAST.CDS.2154, Shewanella_baltica_S5_bc05__testmultiplegenomes.RAST.CDS.1607, Shewanella_baltica_S5_bc05__testmultiplegenomes.RAST.CDS.2179, Shewanella_baltica_S5_bc05__testmultiplegenomes.RAST.CDS.2364, Shewanella_baltica_S5_bc05__testmultiplegenomes.RAST.CDS.2460, Shewanella_baltica_S5_bc05__testmultiplegenomes.RAST.CDS.3510, Shewanella_baltica_S5_bc05__testmultiplegenomes.RAST.CDS.1231, Shewanella_baltica_S5_bc05__testmultiplegenomes.RAST.CDS.341, Shewanella_baltica_S5_bc05__testmultiplegenomes.RAST.CDS.2279, Shewanella_baltica_S5_bc05__testmultiplegenomes.RAST.CDS.2378, Shewanella_baltica_S5_bc05__testmultiplegenomes.RAST.CDS.3924, Shewanella_baltica_S5_bc05__testmultiplegenomes.RAST.CDS.3925, Shewanella_baltica_S5_bc05__testmultiplegenomes.RAST.CDS.1825, Shewanella_baltica_S5_bc05__testmultiplegenomes.RAST.CDS.3629, Shewanella_baltica_S5_bc05__testmultiplegenomes.RAST.CDS.3515, Shewanella_baltica_S5_bc05__testmultiplegenomes.RAST.CDS.3317, Shewanella_baltica_S5_bc05__testmultiplegenomes.RAST.CDS.4691, Shewanella_baltica_S5_bc05__testmultiplegenomes.RAST.CDS.254, Shewanella_baltica_S5_bc05__testmultiplegenomes.RAST.CDS.253